Vitamin B12 metabolism in Homo sapiens
Subsystem of human (SysBioChalmers/EnzymeConstrained_humanModels), a genome-scale metabolic model of Homo sapiens. It holds 3 reactions and 2 genes.

- 2 aquacob(III)alamin + H+ + NADH -> 2 cob(II)alamin + 2 H2O + NAD+ in the cytosol. HMR_8613, no gene assigned.
- ATP + cob(II)alamin + H+ <-> cob(I)alamin + triphosphate in the mitochondria. HMR_8615 (EC 2.5.1.17), encoded by (MMAB) or (MMAA).
- ATP [mitochondria] + cob(I)alamin [mitochondria] + H+ [cytosol] <-> cobamide-coenzyme [mitochondria] + triphosphate [mitochondria]. HMR_8616 (EC 2.5.1.17), encoded by (MMAB) or (MMAA).